Aminoacyl-tRNA biosynthesis in Prevotella sp. CAG:604 (metagenomic species pangenome msp_0091)
Subsystem of Gut microbiome atlas model msp_0091, a genome-scale metabolic model of Prevotella sp. CAG:604 (metagenomic species pangenome msp_0091). It holds 18 reactions.
The model file names no subsystems; reactions are grouped by the subsystem or pathway that their identifiers have in BiGG, VMH, KEGG or MetaCyc, so a group may be only a fragment of its pathway.

1. L-Tyrosine:tRNA(Tyr) ligase (AMP-forming) (rxn06280), EC 6.1.1.1
   ATP + H+ + L-Tyrosine + tRNA(Tyr) -> PPi + AMP + L-Tyrosyl-tRNA(Tyr)  (cytosol)

2. L-Alanine:tRNA(Ala) ligase (AMP-forming) (rxn06300), EC 6.1.1.7
   ATP + L-Alanine + H+ + tRNA(Ala) -> PPi + AMP + L-Alanyl-tRNA  (cytosol)

3. L-Arginine:tRNA(Arg) ligase (AMP-forming) (rxn06432), EC 6.1.1.19
   ATP + L-Arginine + H+ + tRNA(Arg) -> PPi + AMP + L-Arginyl-tRNA  (cytosol)

4. L-Asparagine:tRNA(Asn) ligase (AMP-forming) (rxn06434), EC 6.1.1.22
   ATP + H+ + L-Asparagine + tRNA(Asn) -> PPi + AMP + Asn-tRNA(Asn)  (cytosol)

5. L-Cysteine:tRNA(Cys) ligase (AMP-forming) (rxn06435), EC 6.1.1.16
   ATP + H+ + L-Cysteine + tRNA(Cys) -> PPi + AMP + L-Cysteinyl-tRNA(Cys)  (cytosol)

6. L-Glutamine:tRNA(Gln) ligase (AMP-forming) (rxn06437), EC 6.1.1.18
   ATP + L-Glutamine + H+ + tRNA(Gln) -> PPi + AMP + Gln-tRNA(Gln)  (cytosol)

7. Glycine:tRNA(Gly) ligase (AMP-forming) (rxn06438), EC 6.1.1.14
   ATP + Glycine + H+ + tRNA(Gly) -> PPi + AMP + Glycyl-tRNA(Gly)  (cytosol)

8. L-Histidine:tRNA(His) ligase (AMP-forming) (rxn06439), EC 6.1.1.21
   ATP + H+ + L-Histidine + tRNA(His) -> PPi + AMP + L-Histidyl-tRNA(His)  (cytosol)

9. L-Isoleucine:tRNA(Ile) ligase (AMP-forming) (rxn06440), EC 6.1.1.5
   ATP + H+ + L-Isoleucine + tRNA(Ile) -> PPi + AMP + L-Isoleucyl-tRNA(Ile)  (cytosol)

10. L-Leucine:tRNA(Leu) ligase (AMP-forming) (rxn06441), EC 6.1.1.4
   ATP + H+ + L-Leucine + tRNA(Leu) -> PPi + AMP + L-Leucyl-tRNA  (cytosol)

11. L-Methionine:tRNAMet ligase (AMP-forming) (rxn06443), EC 6.1.1.10
   ATP + L-Methionine + H+ + tRNA(Met) -> PPi + AMP + L-Methionyl-tRNA  (cytosol)

12. L-Phenylalanine:tRNA(Ala) ligase (AMP-forming) (rxn06444), EC 6.1.1.20
   ATP + L-Phenylalanine + H+ + tRNA(Phe) -> PPi + AMP + L-Phenylalanyl-tRNA(Phe)  (cytosol)

13. L-Proline:tRNA(Pro) ligase (AMP-forming) (rxn06445), EC 6.1.1.15
   ATP + H+ + L-Proline + tRNA(Pro) -> PPi + AMP + L-Prolyl-tRNA(Pro)  (cytosol)

14. L-Serine:tRNA(Ser) ligase (AMP-forming) (rxn06446), EC 6.1.1.11
   ATP + L-Serine + tRNA(Ser) -> PPi + AMP + L-Seryl-tRNA(Ser)  (cytosol)

15. L-Threonine:tRNA(Thr) ligase (AMP-forming) (rxn06447), EC 6.1.1.3
   ATP + L-Threonine + tRNA(Thr) -> PPi + AMP + L-Threonyl-tRNA(Thr)  (cytosol)

16. L-Tryptophan -tRNA(Trp) ligase (AMP-forming) (rxn06448), EC 6.1.1.2
   ATP + L-Tryptophan + H+ + tRNA(Trp) -> PPi + AMP + L-Tryptophanyl-tRNA(Trp)  (cytosol)

17. L-Valine:tRNAVal ligase (AMP-forming) (rxn06449), EC 6.1.1.9
   ATP + H+ + L-Valine + tRNA(Val) -> PPi + AMP + L-Valyl-tRNA(Val)  (cytosol)

18. L-Aspartate:tRNA(Asp) ligase (AMP-forming) (rxn06936), EC 6.1.1.12, 6.1.1.23
   ATP + L-Aspartate + H+ + tRNA(Asp) -> PPi + AMP + L-Aspartyl-tRNA(Asp)  (cytosol)